Gut microbiome atlas model msp_0299: Riboflavin metabolism
Organism: [Eubacterium] ramulus (metagenomic species pangenome msp_0299)
10 reactions.
The model file names no subsystems; reactions are grouped by the subsystem or pathway that their identifiers have in BiGG, VMH, KEGG or MetaCyc, so a group may be only a fragment of its pathway.

1. GTP 7,8-8,9-dihydrolase (pyrophosphate-forming), EC 3.5.4.25
   3 H2O + GTP → PPi + Formate + H+ + 2,5-Diamino-6-(5'-phosphoribosylamino)-4-pyrimidineone  (cytosol)

2. 2,5-Diamino-6-hydroxy-4-(5-phosphoribosylamino)-pyrimidine, EC 3.5.4.26
   H2O + H+ + 2,5-Diamino-6-(5'-phosphoribosylamino)-4-pyrimidineone → NH3 + 5-Amino-6--5-phosphoribosylaminouracil  (cytosol)

3. 5-amino-6-(5-phosphoribitylamino)uracil:NADP+ 1'-oxidoreductase, EC 1.1.1.193
   NADPH + H+ + 5-Amino-6--5-phosphoribosylaminouracil → NADP + 5-Amino-6--5-phosphoribitylaminouracil  (cytosol)

4. pyrimidine phosphatase, EC 3.1.3.-
   H2O + 5-Amino-6--5-phosphoribitylaminouracil → Phosphate + H+ + 4--1-D-Ribitylamino-5-aminouracil  (cytosol)

5. 6,7-Dimethyl-8-(1-D-ribityl)lumazine:6,7-dimethyl-8-(1-D-ribityl), EC 2.5.1.9
   4--1-D-Ribitylamino-5-aminouracil + 3-4-dihydroxy-2-butanone4-phosphate ⇌ 2 H2O + Phosphate + H+ + 6-7-Dimethyl-8--1-D-ribityllumazine  (cytosol)

6. 6,7-Dimethyl-8-(1-D-ribityl)lumazine:6,7-dimethyl-8-(1-D-ribityl), EC 2.5.1.9
   2 6-7-Dimethyl-8--1-D-ribityllumazine → Riboflavin + 4--1-D-Ribitylamino-5-aminouracil  (cytosol)

7. ATP:riboflavin 5'-phosphotransferase, EC 2.7.1.26
   ATP + Riboflavin → ADP + FMN  (cytosol)

8. ATP:FMN adenylyltransferase, EC 2.7.7.2
   ATP + FMN → PPi + FAD  (cytosol)

9. Riboflavin-5-phosphate phosphohydrolase (acid optimum), EC 3.1.3.2
   H2O + FMN → Phosphate + H+ + Riboflavin  (cytosol)

10. 3,4-Dihydroxy-2-butanone 4-phosphate synthase, EC 4.1.99.12
   D-Ribulose5-phosphate → Formate + H+ + 3-4-dihydroxy-2-butanone4-phosphate  (cytosol)